anaerobic energy metabolism (invertebrates, cytosol) in an organism or community that the file does not name
Subsystem of azospira_genomic (mishakula-group/community_sampling), a genome-scale metabolic model of an organism or community that the file does not name. It holds 24 reactions and 7 genes.
The model file names no subsystems; reactions are grouped by the subsystem or pathway that their identifiers have in BiGG, VMH, KEGG or MetaCyc, so a group may be only a fragment of its pathway.

- 2-Oxoglutarate0 [oryzae_c] + L-Alanine0 [oryzae_c] + 0.01 oryzae_ALATA_L_oryzae_c upper bound [fraction_reaction] <=> Pyruvate0 [oryzae_c] + L-Glutamate0 [oryzae_c] + 0.01 oryzae_ALATA_L_oryzae_c lower bound [fraction_reaction]. L-Alanine:2-oxoglutarate aminotransferase (EC 2.6.1.2), encoded by oryzae_NC_016616_1_3112555_3111344.
- 2-Oxoglutarate0 [oryzae_c] + L-Aspartate0 [oryzae_c] + 0.01 oryzae_ASPATh_oryzae_c upper bound [fraction_reaction] <=> L-Glutamate0 [oryzae_c] + Oxaloacetate0 [oryzae_c] + 0.01 oryzae_ASPATh_oryzae_c lower bound [fraction_reaction]. L-Aspartate:2-oxoglutarate aminotransferase (EC 2.6.1.1, 2.6.1.57, 2.6.1.27), encoded by oryzae_NC_016616_1_2006561_2005374 or oryzae_NC_016616_1_2593136_2591949.
- 2-Oxoglutarate0 [oryzae_c] + L-Phenylalanine0 [oryzae_c] + 0.01 oryzae_rxn00493_oryzae_c0_oryzae_c upper bound [fraction_reaction] <=> L-Glutamate0 [oryzae_c] + Phenylpyruvate0 [oryzae_c] + 0.01 oryzae_rxn00493_oryzae_c0_oryzae_c lower bound [fraction_reaction]. L-Phenylalanine:2-oxoglutarate aminotransferase (EC 2.6.1.57), encoded by oryzae_NC_016616_1_2006561_2005374 or oryzae_NC_016616_1_2593136_2591949.
- 2-Oxoglutarate0 [oryzae_c] + L-Tyrosine0 [oryzae_c] + 0.01 oryzae_TYRTA_oryzae_c upper bound [fraction_reaction] <=> L-Glutamate0 [oryzae_c] + p-hydroxyphenylpyruvate0 [oryzae_c] + 0.01 oryzae_TYRTA_oryzae_c lower bound [fraction_reaction]. L-tyrosine:2-oxoglutarate aminotransferase (EC 2.6.1.57), encoded by oryzae_NC_016616_1_2006561_2005374 or oryzae_NC_016616_1_2593136_2591949.
- 2-Oxoglutarate0 [oryzae_c] + L-Cysteine0 [oryzae_c] + 0.01 oryzae_CYSAT_oryzae_c upper bound [fraction_reaction] <=> L-Glutamate0 [oryzae_c] + Mercaptopyruvate0 [oryzae_c] + 0.01 oryzae_CYSAT_oryzae_c lower bound [fraction_reaction]. L-Cysteine:2-oxoglutarate aminotransferase (EC 2.6.1.1, 2.6.1.57, 2.6.1.27), encoded by oryzae_NC_016616_1_2006561_2005374 or oryzae_NC_016616_1_2593136_2591949.
- 2-Oxoglutarate0 [oryzae_c] + L-Cysteate0 [oryzae_c] + 0.01 oryzae_AATC_oryzae_c upper bound [fraction_reaction] <=> L-Glutamate0 [oryzae_c] + 3-Sulfopyruvate0 [oryzae_c] + 0.01 oryzae_AATC_oryzae_c lower bound [fraction_reaction]. L-cysteate:2-oxoglutarate aminotransferase (EC 2.6.1.1, 2.6.1.57, 2.6.1.27), encoded by oryzae_NC_016616_1_2006561_2005374 or oryzae_NC_016616_1_2593136_2591949.
- 2-Oxoglutarate0 [oryzae_c] + 3-Sulfinoalanine0 [oryzae_c] + 0.01 oryzae_rxn01906_oryzae_c0_oryzae_c upper bound [fraction_reaction] <=> L-Glutamate0 [oryzae_c] + 3-Sulfinopyruvate0 [oryzae_c] + 0.01 oryzae_rxn01906_oryzae_c0_oryzae_c lower bound [fraction_reaction]. 3-sulfino-L-alanine:2-oxoglutarate aminotransferase (EC 2.6.1.1, 2.6.1.57, 2.6.1.27), encoded by oryzae_NC_016616_1_2006561_2005374 or oryzae_NC_016616_1_2593136_2591949.
- 2-Oxoglutarate0 [oryzae_c] + L-erythro-4-Hydroxyglutamate0 [oryzae_c] + 0.01 oryzae_rxn15507_oryzae_c0_oryzae_c upper bound [fraction_reaction] <=> L-Glutamate0 [oryzae_c] + D-4-Hydroxy-2-oxoglutarate0 [oryzae_c] + 0.01 oryzae_rxn15507_oryzae_c0_oryzae_c lower bound [fraction_reaction]. L-erythro-4-hydroxyglutamate:2-oxoglutarate aminotransferase (EC 2.6.1.1, 2.6.1.57, 2.6.1.27), encoded by oryzae_NC_016616_1_2006561_2005374 or oryzae_NC_016616_1_2593136_2591949.
- NAD0 [oryzae_c] + L-Malate0 [oryzae_c] + 0.01 oryzae_MDH_oryzae_c upper bound [fraction_reaction] <=> H+0 [oryzae_c] + NADH0 [oryzae_c] + Oxaloacetate0 [oryzae_c] + 0.01 oryzae_MDH_oryzae_c lower bound [fraction_reaction]. (S)-malate:NAD+ oxidoreductase (EC 1.1.1.37), encoded by oryzae_NC_016616_1_2349163_2348180.
- H+0 [oryzae_c] + ADP0 [oryzae_c] + Phosphoenolpyruvate0 [oryzae_c] + 0.01 oryzae_PYK_oryzae_c lower bound [fraction_reaction] => Pyruvate0 [oryzae_c] + ATP0 [oryzae_c]. ATP:pyruvate 2-O-phosphotransferase (EC 2.7.1.40), encoded by NC_016616_1_50827_49415 [oryzae_NC_016616_1_50827_49415].
- H+0 [oryzae_c] + Phosphoenolpyruvate0 [oryzae_c] + GDP0 [oryzae_c] + 0.01 oryzae_GTPOPm_oryzae_c lower bound [fraction_reaction] => Pyruvate0 [oryzae_c] + GTP0 [oryzae_c]. GTP:pyruvate 2-O-phosphotransferase (EC 2.7.1.40), encoded by NC_016616_1_50827_49415 [oryzae_NC_016616_1_50827_49415].
- Oxaloacetate0 [oryzae_c] + GTP0 [oryzae_c] + 0.01 oryzae_PEPCK_re_oryzae_c upper bound [fraction_reaction] => CO20 [oryzae_c] + Phosphoenolpyruvate0 [oryzae_c] + GDP0 [oryzae_c]. GTP:oxaloacetate carboxy-lyase (adding GTP;phosphoenolpyruvate-forming) (EC 4.1.1.32), encoded by oryzae_NC_016616_1_131236_133017.
- H+0 [oryzae_c] + Phosphoenolpyruvate0 [oryzae_c] + CDP0 [oryzae_c] + 0.01 oryzae_PYK4_oryzae_c lower bound [fraction_reaction] => Pyruvate0 [oryzae_c] + CTP0 [oryzae_c]. CTP:pyruvate 2-O-phosphotransferase (EC 2.7.1.40), encoded by NC_016616_1_50827_49415 [oryzae_NC_016616_1_50827_49415].
- H+0 [oryzae_c] + UDP0 [oryzae_c] + Phosphoenolpyruvate0 [oryzae_c] + 0.01 oryzae_PYK2_oryzae_c lower bound [fraction_reaction] => Pyruvate0 [oryzae_c] + UTP0 [oryzae_c]. UTP:pyruvate 2-O-phosphotransferase (EC 2.7.1.40), encoded by NC_016616_1_50827_49415 [oryzae_NC_016616_1_50827_49415].
- H+0 [oryzae_c] + Phosphoenolpyruvate0 [oryzae_c] + IDP0 [oryzae_c] + 0.01 oryzae_PYK5_oryzae_c lower bound [fraction_reaction] => Pyruvate0 [oryzae_c] + ITP0 [oryzae_c]. ITP:pyruvate 2-O-phosphotransferase (EC 2.7.1.40), encoded by NC_016616_1_50827_49415 [oryzae_NC_016616_1_50827_49415].
- Oxaloacetate0 [oryzae_c] + ITP0 [oryzae_c] + 0.01 oryzae_rxn00519_oryzae_c0_oryzae_c upper bound [fraction_reaction] => CO20 [oryzae_c] + Phosphoenolpyruvate0 [oryzae_c] + IDP0 [oryzae_c]. ITP:oxaloacetate carboxy-lyase (adding ITP; phosphoenolpyruvate-forming) (EC 4.1.1.32), encoded by oryzae_NC_016616_1_131236_133017.
- H+0 [oryzae_c] + Phosphoenolpyruvate0 [oryzae_c] + dADP0 [oryzae_c] + 0.01 oryzae_DAPOP_oryzae_c lower bound [fraction_reaction] => Pyruvate0 [oryzae_c] + dATP0 [oryzae_c]. dATP:pyruvate 2-O-phosphotransferase (EC 2.7.1.40), encoded by NC_016616_1_50827_49415 [oryzae_NC_016616_1_50827_49415].
- H+0 [oryzae_c] + Phosphoenolpyruvate0 [oryzae_c] + dGDP0 [oryzae_c] + 0.01 oryzae_AGPOP_oryzae_c lower bound [fraction_reaction] => Pyruvate0 [oryzae_c] + dGTP0 [oryzae_c]. dGTP:pyruvate 2-O-phosphotransferase (EC 2.7.1.40), encoded by NC_016616_1_50827_49415 [oryzae_NC_016616_1_50827_49415].
- H+0 [oryzae_c] + Phosphoenolpyruvate0 [oryzae_c] + NDP0 [oryzae_c] + 0.01 oryzae_rxn01667_oryzae_c0_oryzae_c lower bound [fraction_reaction] => Pyruvate0 [oryzae_c] + NTP0 [oryzae_c]. NTP:pyruvate O2-phosphotransferase (EC 2.7.1.40), encoded by NC_016616_1_50827_49415 [oryzae_NC_016616_1_50827_49415].
- L-Alanine0 [oryzae_c] + 0.01 oryzae_ALAR_oryzae_c upper bound [fraction_reaction] <=> D-Alanine0 [oryzae_c] + 0.01 oryzae_ALAR_oryzae_c lower bound [fraction_reaction]. alanine racemase (EC 5.1.1.10, 5.1.1.1), encoded by oryzae_NC_016616_1_2562361_2563425.
- L-Glutamine0 [oryzae_c] + 0.01 oryzae_rxn00417_oryzae_c0_oryzae_c upper bound [fraction_reaction] <=> D-Glutamine0 [oryzae_c] + 0.01 oryzae_rxn00417_oryzae_c0_oryzae_c lower bound [fraction_reaction]. glutamine racemase (EC 5.1.1.10, 5.1.1.1), encoded by oryzae_NC_016616_1_2562361_2563425.
- L-Serine0 [oryzae_c] + 0.01 oryzae_SERR_oryzae_c upper bound [fraction_reaction] <=> D-Serine0 [oryzae_c] + 0.01 oryzae_SERR_oryzae_c lower bound [fraction_reaction]. serine racemase (EC 5.1.1.10, 5.1.1.1), encoded by oryzae_NC_016616_1_2562361_2563425.
- L-Cysteine0 [oryzae_c] + 0.01 oryzae_rxn00652_oryzae_c0_oryzae_c upper bound [fraction_reaction] <=> D-Cysteine0 [oryzae_c] + 0.01 oryzae_rxn00652_oryzae_c0_oryzae_c lower bound [fraction_reaction]. 2-Amino-3-mercaptopropionic acid racemase (EC 5.1.1.10, 5.1.1.1), encoded by oryzae_NC_016616_1_2562361_2563425.
- L-Amino acid0 [oryzae_c] + 0.01 oryzae_rxn05955_oryzae_c0_oryzae_c upper bound [fraction_reaction] <=> D-Amino acid0 [oryzae_c] + 0.01 oryzae_rxn05955_oryzae_c0_oryzae_c lower bound [fraction_reaction]. amino-acid racemase (EC 5.1.1.10, 5.1.1.1), encoded by oryzae_NC_016616_1_2562361_2563425.